One subsystem of galanaerobicNO3 (SBRG/MetPath), a genome-scale metabolic model of Escherichia coli str. K-12 substr. MG1655: 270 reactions and 7 genes (part 2 of 2).

reaction | equation | compartment | EC | gene rule | PMID
Glycerol-3-phosphate transport via diffusion (extracellular to periplasm) | Glycerol 3-phosphate [extracellular space] ⇌ Glycerol 3-phosphate [periplasm] | several | - | phoE [b0241] or ompF [b0929] or ompN [b1377] or ompC [b2215] | -
D-glycerate transport via diffusion (extracellular to periplasm) | (R)-Glycerate [extracellular space] ⇌ (R)-Glycerate [periplasm] | several | - | phoE [b0241] or ompF [b0929] or ompN [b1377] or ompC [b2215] | -
Glycolate transport via diffusion (extracellular to periplasm) | Glycolate [extracellular space] ⇌ Glycolate [periplasm] | several | - | phoE [b0241] or ompF [b0929] or ompN [b1377] or ompC [b2215] | -
Glycerol transport via diffusion (extracellular to periplasm) | Glycerol [extracellular space] ⇌ Glycerol [periplasm] | several | - | phoE [b0241] or ompF [b0929] or ompN [b1377] or ompC [b2215] | -
Glycine transport via diffusion (extracellular to periplasm) | Glycine [extracellular space] ⇌ Glycine [periplasm] | several | - | phoE [b0241] or ompF [b0929] or ompN [b1377] or ompC [b2215] | -
GMP transport via diffusion (extracellular to periplasm) | GMP [extracellular space] ⇌ GMP [periplasm] | several | - | ompN [b1377] or ompC [b2215] or phoE [b0241] or ompF [b0929] | -
Guanosine transport via diffusion (extracellular to periplasm) | Guanosine [extracellular space] ⇌ Guanosine [periplasm] | several | - | phoE [b0241] or ompF [b0929] or ompN [b1377] or ompC [b2215] | -
Glutathione (ox) transport via diffusion (extracellular to periplasm) | Oxidized glutathione [extracellular space] ⇌ Oxidized glutathione [periplasm] | several | - | phoE [b0241] or ompF [b0929] or ompN [b1377] or ompC [b2215] | -
Glutathione transport via diffusion (extracellular to periplasm) | Reduced glutathione [extracellular space] ⇌ Reduced glutathione [periplasm] | several | - | phoE [b0241] or ompF [b0929] or ompN [b1377] or ompC [b2215] | -
GTP transport via diffusion (extracellular to periplasm) | GTP [extracellular space] ⇌ GTP [periplasm] | several | - | phoE [b0241] or ompF [b0929] or ompN [b1377] or ompC [b2215] | -
Hydrogen peroxide transport via diffusion (external) | Hydrogen peroxide [extracellular space] ⇌ Hydrogen peroxide [periplasm] | several | - | phoE [b0241] or ompF [b0929] or ompN [b1377] or ompC [b2215] | -
H2O transport via diffusion (extracellular to periplasm) | H2O [extracellular space] ⇌ H2O [periplasm] | several | - | ompA [b0957] or ompL [b3875] or ompC [b2215] or phoE [b0241] or ompG [b1319] or ompN [b1377] or ompF [b0929] (can also be spontaneous) | -
H2s transport via diffusion (extracellular to periplasm) | Hydrogen sulfide [extracellular space] ⇌ Hydrogen sulfide [periplasm] | several | - | phoE [b0241] or ompF [b0929] or ompN [b1377] or ompC [b2215] | -
Hydrogen transport via diffusion (extracellular to periplasm) | H2 [extracellular space] ⇌ H2 [periplasm] | several | - | phoE [b0241] or ompF [b0929] or ompN [b1377] or ompC [b2215] | -
3-hydroxycinnamic acid transport via diffusion (extracellular to periplasm) | 3-hydroxycinnamic acid [extracellular space] ⇌ 3-hydroxycinnamic acid [periplasm] | several | - | phoE [b0241] or ompF [b0929] or ompN [b1377] or ompC [b2215] | -
Mercury (Hg+2) transport via diffusion (extracellular to periplasm) | Hg2+ [extracellular space] ⇌ Hg2+ [periplasm] | several | - | phoE [b0241] or ompF [b0929] or ompN [b1377] or ompC [b2215] | -
L-histidine transport via diffusion (extracellular to periplasm) | L-Histidine [extracellular space] ⇌ L-Histidine [periplasm] | several | - | phoE [b0241] or ompF [b0929] or ompN [b1377] or ompC [b2215] | -
L-homoserine transport via diffusion (extracellular to periplasm) | L-Homoserine [extracellular space] ⇌ L-Homoserine [periplasm] | several | - | phoE [b0241] or ompF [b0929] or ompN [b1377] or ompC [b2215] | -
3-(3-hydroxyphenyl)propionate transport via diffusion (extracellular to periplasm) | 3-(3-hydroxy-phenyl)propionate [extracellular space] ⇌ 3-(3-hydroxy-phenyl)propionate [periplasm] | several | - | ompF [b0929] or ompN [b1377] or ompC [b2215] or phoE [b0241] | -
Hexanoate transport via diffusion (extracellular to periplasm) | Hexanoate (n-C6:0) [extracellular space] ⇌ Hexanoate (n-C6:0) [periplasm] | several | - | ompC [b2215] or phoE [b0241] or ompF [b0929] or ompN [b1377] | -
Hypoxanthine transport via diffusion (extracellular to periplasm) | Hypoxanthine [extracellular space] ⇌ Hypoxanthine [periplasm] | several | - | phoE [b0241] or ompF [b0929] or ompN [b1377] or ompC [b2215] | -
Proton transport via diffusion (extracellular to periplasm) | H+ [extracellular space] ⇌ H+ [periplasm] | several | - | ompF [b0929] or ompN [b1377] or ompC [b2215] or phoE [b0241] | -
L-idonate transport via diffusion (extracellular to periplasm) | L-Idonate [extracellular space] ⇌ L-Idonate [periplasm] | several | - | phoE [b0241] or ompF [b0929] or ompN [b1377] or ompC [b2215] | -
L-isoleucine transport via diffusion (extracellular to periplasm) | L-Isoleucine [extracellular space] ⇌ L-Isoleucine [periplasm] | several | - | phoE [b0241] or ompF [b0929] or ompN [b1377] or ompC [b2215] | -
IMP transport via diffusion (extracellular to periplasm) | IMP [extracellular space] ⇌ IMP [periplasm] | several | - | phoE [b0241] or ompF [b0929] or ompN [b1377] or ompC [b2215] | -
Indole transport via diffusion (extracellular to periplasm) | Indole [extracellular space] ⇌ Indole [periplasm] | several | - | phoE [b0241] or ompF [b0929] or ompN [b1377] or ompC [b2215] | -
Inositol transport via diffusion (extracellular to periplasm) | Myo-Inositol [extracellular space] ⇌ Myo-Inositol [periplasm] | several | - | phoE [b0241] or ompF [b0929] or ompN [b1377] or ompC [b2215] | -
Isethionate transport via diffusion (extracellular to periplasm) | Isethionic acid [extracellular space] ⇌ Isethionic acid [periplasm] | several | - | phoE [b0241] or ompF [b0929] or ompN [b1377] or ompC [b2215] | -
Potassium transport via diffusion (extracellular to periplasm) | Potassium [extracellular space] ⇌ Potassium [periplasm] | several | - | phoE [b0241] or ompF [b0929] or ompN [b1377] or ompC [b2215] | -
L-lactate transport via diffusion (extracellular to periplasm) | L-Lactate [extracellular space] ⇌ L-Lactate [periplasm] | several | - | ompF [b0929] or ompN [b1377] or ompC [b2215] or phoE [b0241] | -
L-alanyl-D-glutamate transport via diffusion (extracellular to periplasm) | L-alanine-D-glutamate [extracellular space] ⇌ L-alanine-D-glutamate [periplasm] | several | - | ompC [b2215] or ompN [b1377] or phoE [b0241] or ompF [b0929] | -
L-alanyl-L-glutamate transport via diffusion (extracellular to periplasm) | L-alanine-L-glutamate [extracellular space] ⇌ L-alanine-L-glutamate [periplasm] | several | - | ompC [b2215] or ompN [b1377] or phoE [b0241] or ompF [b0929] | -
Lactose transport via diffusion (extracellular to periplasm) | Lactose [extracellular space] ⇌ Lactose [periplasm] | several | - | phoE [b0241] or ompF [b0929] or ompN [b1377] or ompC [b2215] | -
L-leucine transport via diffusion (extracellular to periplasm) | L-Leucine [extracellular space] ⇌ L-Leucine [periplasm] | several | - | phoE [b0241] or ompF [b0929] or ompN [b1377] or ompC [b2215] | -
Lipoate transport via diffusion (extracellular to periplasm) | Lipoate [extracellular space] ⇌ Lipoate [periplasm] | several | - | ompN [b1377] or ompC [b2215] or ompF [b0929] or phoE [b0241] | -
L-lysine transport via diffusion (extracellular to periplasm) | L-Lysine [extracellular space] ⇌ L-Lysine [periplasm] | several | - | phoE [b0241] or ompF [b0929] or ompN [b1377] or ompC [b2215] | -
L-Lyxose transport via diffusion (extracellular to periplasm) | L-Lyxose [extracellular space] ⇌ L-Lyxose [periplasm] | several | - | phoE [b0241] or ompF [b0929] or ompN [b1377] or ompC [b2215] | -
D-Malate transport via diffusion (extracellular to periplasm) | D-Malate [extracellular space] ⇌ D-Malate [periplasm] | several | - | ompC [b2215] or ompN [b1377] or phoE [b0241] or ompF [b0929] | -
Malate transport via diffusion (extracellular to periplasm) | L-Malate [extracellular space] ⇌ L-Malate [periplasm] | several | - | phoE [b0241] or ompF [b0929] or ompN [b1377] or ompC [b2215] | -
Mannose 6-phosphate transport via diffusion (extracellular to periplasm) | D-Mannose 6-phosphate [extracellular space] ⇌ D-Mannose 6-phosphate [periplasm] | several | - | phoE [b0241] or ompF [b0929] or ompN [b1377] or ompC [b2215] | -
2-O-alpha-mannosyl-D-glycerate transport via diffusion (extracellular to periplasm) | 2(alpha-D-Mannosyl)-D-glycerate [extracellular space] ⇌ 2(alpha-D-Mannosyl)-D-glycerate [periplasm] | several | - | phoE [b0241] or ompF [b0929] or ompN [b1377] or ompC [b2215] | -
D-mannose transport via diffusion (extracellular to periplasm) | D-Mannose [extracellular space] ⇌ D-Mannose [periplasm] | several | - | phoE [b0241] or ompF [b0929] or ompN [b1377] or ompC [b2215] | -
Melibiose transport via diffusion (extracellular to periplasm) | Melibiose [extracellular space] ⇌ Melibiose [periplasm] | several | - | phoE [b0241] or ompF [b0929] or ompN [b1377] or ompC [b2215] | -
Methanol transport via diffusion (extracellular to periplasm) | Methanol [extracellular space] ⇌ Methanol [periplasm] | several | - | ompN [b1377] or ompF [b0929] or ompC [b2215] or phoE [b0241] | -
D-methionine transport via diffusion (extracellular to periplasm) | D-Methionine [extracellular space] ⇌ D-Methionine [periplasm] | several | - | phoE [b0241] or ompF [b0929] or ompN [b1377] or ompC [b2215] | -
L-methionine S-oxide diffusion (extracellular) | L-Methionine Sulfoxide [extracellular space] ⇌ L-Methionine Sulfoxide [periplasm] | several | - | phoE [b0241] or ompF [b0929] or ompN [b1377] or ompC [b2215] | -
L-methionine R-oxide diffusion (extracellular) | L-methionine-R-sulfoxide [extracellular space] ⇌ L-methionine-R-sulfoxide [periplasm] | several | - | phoE [b0241] or ompF [b0929] or ompN [b1377] or ompC [b2215] | -
L-methionine transport via diffusion (extracellular to periplasm) | L-Methionine [extracellular space] ⇌ L-Methionine [periplasm] | several | - | phoE [b0241] or ompF [b0929] or ompN [b1377] or ompC [b2215] | -
Magnesium (Mg+2) transport via diffusion (extracellular to periplasm) | Magnesium [extracellular space] ⇌ Magnesium [periplasm] | several | - | phoE [b0241] or ompF [b0929] or ompN [b1377] or ompC [b2215] | -
Minocycline transport via diffusion (extracellular to periplasm) | Minocycline [extracellular space] ⇌ Minocycline [periplasm] | several | - | ompN [b1377] or ompC [b2215] or ompF [b0929] or phoE [b0241] | -
S-methyl-L-methionine transport via diffusion (extracellular to periplasm) | S-Methyl-L-methionine [extracellular space] ⇌ S-Methyl-L-methionine [periplasm] | several | - | phoE [b0241] or ompF [b0929] or ompN [b1377] or ompC [b2215] | -
Mannitol transport via diffusion (extracellular to periplasm) | D-Mannitol [extracellular space] ⇌ D-Mannitol [periplasm] | several | - | phoE [b0241] or ompF [b0929] or ompN [b1377] or ompC [b2215] | -
Manganese (Mn+2) transport via diffusion (extracellular to periplasm) | Mn2+ [extracellular space] ⇌ Mn2+ [periplasm] | several | - | phoE [b0241] or ompF [b0929] or ompN [b1377] or ompC [b2215] | -
Molybdate transport via diffusion (extracellular to periplasm) | Molybdate [extracellular space] ⇌ Molybdate [periplasm] | several | - | phoE [b0241] or ompF [b0929] or ompN [b1377] or ompC [b2215] | -
Methanesulfonate transport via diffusion (extracellular to periplasm) | Methanesulfonate [extracellular space] ⇌ Methanesulfonate [periplasm] | several | - | phoE [b0241] or ompF [b0929] or ompN [b1377] or ompC [b2215] | -
Nitrious oxide transport via diffusion (extracellular to periplasm) | Nitrous oxide [extracellular space] ⇌ Nitrous oxide [periplasm] | several | - | phoE [b0241] or ompF [b0929] or ompN [b1377] or ompC [b2215] | -
Nicotinic acid transport via diffusion (extracellular to periplasm) | Nicotinate [extracellular space] ⇌ Nicotinate [periplasm] | several | - | phoE [b0241] or ompF [b0929] or ompN [b1377] or ompC [b2215] | -
Sodium transport via diffusion (extracellular to periplasm) | Sodium [extracellular space] ⇌ Sodium [periplasm] | several | - | phoE [b0241] or ompF [b0929] or ompN [b1377] or ompC [b2215] | -
Ammonia transport via diffusion (extracellular to periplasm) | Ammonium [extracellular space] ⇌ Ammonium [periplasm] | several | - | phoE [b0241] or ompF [b0929] or ompN [b1377] or ompC [b2215] | -
Nickel transport via diffusion (extracellular to periplasm) | Nickel [extracellular space] ⇌ Nickel [periplasm] | several | - | phoE [b0241] or ompF [b0929] or ompN [b1377] or ompC [b2215] | -
NMN transport via diffusion (extracellular to periplasm) | NMN [extracellular space] ⇌ NMN [periplasm] | several | - | phoE [b0241] or ompF [b0929] or ompN [b1377] or ompC [b2215] | -
Nitrite transport via diffusion (extracellular to periplasm) | Nitrite [extracellular space] ⇌ Nitrite [periplasm] | several | - | phoE [b0241] or ompF [b0929] or ompN [b1377] or ompC [b2215] | -
Nitrate transport via diffusion (extracellular to periplasm) | Nitrate [extracellular space] ⇌ Nitrate [periplasm] | several | - | ompN [b1377] or phoE [b0241] or ompF [b0929] or ompC [b2215] | -
Nitric oxide transport via diffusion (extracellular to periplasm) | Nitric oxide [extracellular space] ⇌ Nitric oxide [periplasm] | several | - | phoE [b0241] or ompF [b0929] or ompN [b1377] or ompC [b2215] | -
Superoxide anion transport via diffusion (extracellular to periplasm) | Superoxide anion [extracellular space] ⇌ Superoxide anion [periplasm] | several | - | ompN [b1377] or ompC [b2215] or phoE [b0241] or ompF [b0929] | -
Oxygen transport via diffusion (extracellular to periplasm) | O2 [extracellular space] ⇌ O2 [periplasm] | several | - | phoE [b0241] or ompF [b0929] or ompN [b1377] or ompC [b2215] | -
Octanoate transport via diffusion (extracellular to periplasm) | Octanoate (n-C8:0) [extracellular space] ⇌ Octanoate (n-C8:0) [periplasm] | several | - | phoE [b0241] or ompF [b0929] or ompN [b1377] or ompC [b2215] | -
Ornithine transport via diffusion (extracellular to periplasm) | Ornithine [extracellular space] ⇌ Ornithine [periplasm] | several | - | phoE [b0241] or ompF [b0929] or ompN [b1377] or ompC [b2215] | -
Orotate transport via diffusion (extracellular to periplasm) | Orotate [extracellular space] ⇌ Orotate [periplasm] | several | - | ompC [b2215] or ompN [b1377] or ompF [b0929] or phoE [b0241] | -
Phenethylacetaldehyde transport via diffusion (extracellular to periplasm) | Phenylacetaldehyde [extracellular space] ⇌ Phenylacetaldehyde [periplasm] | several | - | phoE [b0241] or ompF [b0929] or ompN [b1377] or ompC [b2215] | -
Phenethylamine transport via diffusion (extracellular to periplasm) | Phenethylamine [extracellular space] ⇌ Phenethylamine [periplasm] | several | - | phoE [b0241] or ompF [b0929] or ompN [b1377] or ompC [b2215] | -
L-phenylalanine transport via diffusion (extracellular to periplasm) | L-Phenylalanine [extracellular space] ⇌ L-Phenylalanine [periplasm] | several | - | phoE [b0241] or ompF [b0929] or ompN [b1377] or ompC [b2215] | -
Phosphate transport via diffusion (extracellular to periplasm) | Phosphate [extracellular space] ⇌ Phosphate [periplasm] | several | - | phoE [b0241] or ompF [b0929] or ompN [b1377] or ompC [b2215] | -
Pantothenate transport via diffusion (extracellular to periplasm) | (R)-Pantothenate [extracellular space] ⇌ (R)-Pantothenate [periplasm] | several | - | phoE [b0241] or ompF [b0929] or ompN [b1377] or ompC [b2215] | -
Propanal transport via diffusion (extracellular to periplasm) | Propanal [extracellular space] ⇌ Propanal [periplasm] | several | - | phoE [b0241] or ompF [b0929] or ompN [b1377] or ompC [b2215] | -
Propionate transport via diffusion | Propionate (n-C3:0) [extracellular space] ⇌ Propionate (n-C3:0) [periplasm] | several | - | ompN [b1377] or ompF [b0929] or ompC [b2215] or phoE [b0241] | -
3-phenylpropionate transport via diffusion (extracellular to periplasm) | Phenylpropanoate [extracellular space] ⇌ Phenylpropanoate [periplasm] | several | - | phoE [b0241] or ompF [b0929] or ompN [b1377] or ompC [b2215] | -
Phosphonate transport via diffusion (extracellular to periplasm) | Phosphonate [extracellular space] ⇌ Phosphonate [periplasm] | several | - | phoE [b0241] or ompF [b0929] or ompN [b1377] or ompC [b2215] | -
L-Prolinylglycine transport via diffusion (extracellular to periplasm) | L-Prolinylglycine [extracellular space] ⇌ L-Prolinylglycine [periplasm] | several | - | phoE [b0241] or ompF [b0929] or ompN [b1377] or ompC [b2215] | -
L-proline transport via diffusion (extracellular to periplasm) | L-Proline [extracellular space] ⇌ L-Proline [periplasm] | several | - | ompN [b1377] or ompC [b2215] or phoE [b0241] or ompF [b0929] | -
Psicoselysine transporter via diffusion (extracellular) | Psicoselysine [extracellular space] ⇌ Psicoselysine [periplasm] | several | - | ompC [b2215] or ompN [b1377] or phoE [b0241] or ompF [b0929] | -
Phospho-L-serine transport via diffusion (extracellular to periplasm) | O-Phospho-L-serine [extracellular space] ⇌ O-Phospho-L-serine [periplasm] | several | - | phoE [b0241] or ompF [b0929] or ompN [b1377] or ompC [b2215] | -
Putrescine transport via diffusion (extracellular to periplasm) | Putrescine [extracellular space] ⇌ Putrescine [periplasm] | several | - | phoE [b0241] or ompF [b0929] or ompN [b1377] or ompC [b2215] | -
Pyridoxamine transport via diffusion (extracellular) | Pyridoxamine [extracellular space] ⇌ Pyridoxamine [periplasm] | several | - | ompC [b2215] or ompF [b0929] or ompN [b1377] or phoE [b0241] | -
Pyridoxine transport via diffusion (extracellular) | Pyridoxine [extracellular space] ⇌ Pyridoxine [periplasm] | several | - | ompC [b2215] or ompF [b0929] or ompN [b1377] or phoE [b0241] | -
Pyridoxal transport via diffusion (extracellular) | Pyridoxal [extracellular space] ⇌ Pyridoxal [periplasm] | several | - | ompC [b2215] or ompF [b0929] or ompN [b1377] or phoE [b0241] | -
Pyruvate transport via diffusion (extracellular to periplasm) | Pyruvate [extracellular space] ⇌ Pyruvate [periplasm] | several | - | phoE [b0241] or ompF [b0929] or ompN [b1377] or ompC [b2215] | -
Quinate transport via diffusion (extracellular to periplasm) | Quinate [extracellular space] ⇌ Quinate [periplasm] | several | - | ompC [b2215] or ompN [b1377] or phoE [b0241] or ompF [b0929] | -
Ribose 5-phosphate transport via diffusion (extracellular to periplasm) | Alpha-D-Ribose 5-phosphate [extracellular space] ⇌ Alpha-D-Ribose 5-phosphate [periplasm] | several | - | phoE [b0241] or ompF [b0929] or ompN [b1377] or ompC [b2215] | -
Ribose transport via diffusion (extracellular to periplasm) | D-Ribose [extracellular space] ⇌ D-Ribose [periplasm] | several | - | phoE [b0241] or ompF [b0929] or ompN [b1377] or ompC [b2215] | -
L-rhamnose transport via diffusion (extracellular to periplasm) | L-Rhamnose [extracellular space] ⇌ L-Rhamnose [periplasm] | several | - | ompC [b2215] or phoE [b0241] or ompF [b0929] or ompN [b1377] | -
D-sorbitol transport via diffusion (extracellular to periplasm) | D-Sorbitol [extracellular space] ⇌ D-Sorbitol [periplasm] | several | - | phoE [b0241] or ompF [b0929] or ompN [b1377] or ompC [b2215] | -
Selenate transport via diffusion (extracellular to periplasm) | Selenate [extracellular space] ⇌ Selenate [periplasm] | several | - | ompN [b1377] or ompF [b0929] or ompC [b2215] or phoE [b0241] | -
L-serine transport via diffusion (extracellular to periplasm) | L-Serine [extracellular space] ⇌ L-Serine [periplasm] | several | - | phoE [b0241] or ompF [b0929] or ompN [b1377] or ompC [b2215] | -
Shikimate transport via diffusion (extracellular to periplasm) | Shikimate [extracellular space] ⇌ Shikimate [periplasm] | several | - | phoE [b0241] or ompF [b0929] or ompN [b1377] or ompC [b2215] | -
Selenite transport via diffusion (extracellular to periplasm) | Selenite [extracellular space] ⇌ Selenite [periplasm] | several | - | ompN [b1377] or ompF [b0929] or ompC [b2215] or phoE [b0241] | -
SO2 transport via diffusion (extracellular to periplasm) | Sulfur dioxide [extracellular space] ⇌ Sulfur dioxide [periplasm] | several | - | phoE [b0241] or ompF [b0929] or ompN [b1377] or ompC [b2215] | -
Sulfite transport via diffusion (extracellular to periplasm) | Sulfite [extracellular space] ⇌ Sulfite [periplasm] | several | - | phoE [b0241] or ompF [b0929] or ompN [b1377] or ompC [b2215] | -
Sulfate transport via diffusion (extracellular to periplasm) | Sulfate [extracellular space] ⇌ Sulfate [periplasm] | several | - | phoE [b0241] or ompF [b0929] or ompN [b1377] or ompC [b2215] | -
Spermidine transport via diffusion (extracellular to periplasm) | Spermidine [extracellular space] ⇌ Spermidine [periplasm] | several | - | phoE [b0241] or ompF [b0929] or ompN [b1377] or ompC [b2215] | -
Succinate transport via diffusion (extracellular to periplasm) | Succinate [extracellular space] ⇌ Succinate [periplasm] | several | - | phoE [b0241] or ompF [b0929] or ompN [b1377] or ompC [b2215] | -
Sucrose transport transport via diffusion (extracellular to periplasm) | Sucrose [extracellular space] ⇌ Sucrose [periplasm] | several | - | phoE [b0241] or ompF [b0929] or ompN [b1377] or ompC [b2215] | -
Sulfoaceate transport via diffusion (extracellular to periplasm) | Sulfoacetate [extracellular space] ⇌ Sulfoacetate [periplasm] | several | - | ompN [b1377] or ompC [b2215] or phoE [b0241] or ompF [b0929] | -
D-tartrate transport via diffusion (extracellular to periplasm) | D-tartrate [extracellular space] ⇌ D-tartrate [periplasm] | several | - | ompN [b1377] or ompC [b2215] or phoE [b0241] or ompF [b0929] | -
Tartrate transport via diffusion (extracellular to periplasm) | L-tartrate [extracellular space] ⇌ L-tartrate [periplasm] | several | - | phoE [b0241] or ompF [b0929] or ompN [b1377] or ompC [b2215] | -
Taurine transport via diffusion (extracellular to periplasm) | Taurine [extracellular space] ⇌ Taurine [periplasm] | several | - | phoE [b0241] or ompF [b0929] or ompN [b1377] or ompC [b2215] | -
Thiocyanate transport via diffusion (extracellular to periplasm) | Thiocyanate [extracellular space] ⇌ Thiocyanate [periplasm] | several | - | phoE [b0241] or ompF [b0929] or ompN [b1377] or ompC [b2215] | -
Thymidine transport via diffusion (extracellular to periplasm) | Thymidine [extracellular space] ⇌ Thymidine [periplasm] | several | - | phoE [b0241] or ompF [b0929] or ompN [b1377] or ompC [b2215] | -
Thiamine transport via diffusion (extracellular to periplasm) | Thiamin [extracellular space] ⇌ Thiamin [periplasm] | several | - | phoE [b0241] or ompF [b0929] or ompN [b1377] or ompC [b2215] | -
Phospho-L-threonine transport via diffusion (extracellular to periplasm) | L-Threonine O-3-phosphate [extracellular space] ⇌ L-Threonine O-3-phosphate [periplasm] | several | - | phoE [b0241] or ompF [b0929] or ompN [b1377] or ompC [b2215] | -
L-threonine transport via diffusion (extracellular to periplasm) | L-Threonine [extracellular space] ⇌ L-Threonine [periplasm] | several | - | phoE [b0241] or ompF [b0929] or ompN [b1377] or ompC [b2215] | -
Thymine transport via diffusion (extracellular to periplasm) | Thymine [extracellular space] ⇌ Thymine [periplasm] | several | - | ompF [b0929] or ompN [b1377] or ompC [b2215] or phoE [b0241] | -
Trimethylamine N-oxide transport via diffusion (extracellular to periplasm) | Trimethylamine N-oxide [extracellular space] ⇌ Trimethylamine N-oxide [periplasm] | several | - | phoE [b0241] or ompF [b0929] or ompN [b1377] or ompC [b2215] | -
Trimethylamine transport via diffusion (extracellular to periplasm) | Trimethylamine [extracellular space] ⇌ Trimethylamine [periplasm] | several | - | phoE [b0241] or ompF [b0929] or ompN [b1377] or ompC [b2215] | -
Trehalose transport via diffusion (extracellular to periplasm) | Trehalose [extracellular space] ⇌ Trehalose [periplasm] | several | - | phoE [b0241] or ompF [b0929] or ompN [b1377] or ompC [b2215] | -
L-tryptophan transport via diffusion (extracellular to periplasm) | L-Tryptophan [extracellular space] ⇌ L-Tryptophan [periplasm] | several | - | phoE [b0241] or ompF [b0929] or ompN [b1377] or ompC [b2215] | -
Thiosulfate transport via diffusion (extracellular to periplasm) | Thiosulfate [extracellular space] ⇌ Thiosulfate [periplasm] | several | - | phoE [b0241] or ompF [b0929] or ompN [b1377] or ompC [b2215] | -
Tetracycline transport via diffusion (extracellular to periplasm) | Tetracycline [extracellular space] ⇌ Tetracycline [periplasm] | several | - | ompN [b1377] or ompC [b2215] or ompF [b0929] or phoE [b0241] | -
Tungstate transport via diffusion (extracellular to periplasm) | Tungstate [extracellular space] ⇌ Tungstate [periplasm] | several | - | ompC [b2215] or ompN [b1377] or phoE [b0241] or ompF [b0929] | -
Tyramine transport via diffusion (extracellular to periplasm) | Tyramine [extracellular space] ⇌ Tyramine [periplasm] | several | - | phoE [b0241] or ompF [b0929] or ompN [b1377] or ompC [b2215] | -
Phopho-L-tyrosine transport via diffusion (extracellular to periplasm) | Phosphotyrosine [extracellular space] ⇌ Phosphotyrosine [periplasm] | several | - | ompC [b2215] or phoE [b0241] or ompF [b0929] or ompN [b1377] | -
L-tyrosine transport via diffusion (extracellular to periplasm) | L-Tyrosine [extracellular space] ⇌ L-Tyrosine [periplasm] | several | - | phoE [b0241] or ompF [b0929] or ompN [b1377] or ompC [b2215] | -
UDP-N-acetyl-D-glucosamine transport via diffusion (extracellular to periplasm) | UDP-N-acetyl-D-glucosamine [extracellular space] ⇌ UDP-N-acetyl-D-glucosamine [periplasm] | several | - | phoE [b0241] or ompF [b0929] or ompN [b1377] or ompC [b2215] | -
UDP-N-acetyl-D-galactosamine transport via diffusion (extracellular to periplasm) | UDP-N-acetyl-D-galactosamine [extracellular space] ⇌ UDP-N-acetyl-D-galactosamine [periplasm] | several | - | phoE [b0241] or ompF [b0929] or ompN [b1377] or ompC [b2215] | -
UDPgalactose transport via diffusion (extracellular to periplasm) | UDPgalactose [extracellular space] ⇌ UDPgalactose [periplasm] | several | - | phoE [b0241] or ompF [b0929] or ompN [b1377] or ompC [b2215] | -
UDP-D-glucuronate transport via diffusion (extracellular to periplasm) | UDP-D-glucuronate [extracellular space] ⇌ UDP-D-glucuronate [periplasm] | several | - | phoE [b0241] or ompF [b0929] or ompN [b1377] or ompC [b2215] | -
UDPglucose transport via diffusion (extracellular to periplasm) | UDPglucose [extracellular space] ⇌ UDPglucose [periplasm] | several | - | phoE [b0241] or ompF [b0929] or ompN [b1377] or ompC [b2215] | -
UMP transport via diffusion (extracellular to periplasm) | UMP [extracellular space] ⇌ UMP [periplasm] | several | - | ompF [b0929] or ompN [b1377] or ompC [b2215] or phoE [b0241] | -
Uracil transport via diffusion (extracellular to periplasm) | Uracil [extracellular space] ⇌ Uracil [periplasm] | several | - | phoE [b0241] or ompF [b0929] or ompN [b1377] or ompC [b2215] | -
Urea transport via diffusion (extracellular to periplasm) | Urea [extracellular space] ⇌ Urea [periplasm] | several | - | phoE [b0241] or ompF [b0929] or ompN [b1377] or ompC [b2215] | -
L-valine transport via diffusion (extracellular to periplasm) | L-Valine [extracellular space] ⇌ L-Valine [periplasm] | several | - | phoE [b0241] or ompF [b0929] or ompN [b1377] or ompC [b2215] | -
Xanthine transport via diffusion (extracellular to periplasm) | Xanthine [extracellular space] ⇌ Xanthine [periplasm] | several | - | phoE [b0241] or ompF [b0929] or ompN [b1377] or ompC [b2215] | -
XMP transport via diffusion (extracellular to periplasm) | Xanthosine 5'-phosphate [extracellular space] ⇌ Xanthosine 5'-phosphate [periplasm] | several | - | phoE [b0241] or ompF [b0929] or ompN [b1377] or ompC [b2215] | -
Xanthosine transport via diffusion (extracellular to periplasm) | Xanthosine [extracellular space] ⇌ Xanthosine [periplasm] | several | - | phoE [b0241] or ompF [b0929] or ompN [b1377] or ompC [b2215] | -
L-xylulose transport via diffusion (extracellular to periplasm) | L-Xylulose [extracellular space] ⇌ L-Xylulose [periplasm] | several | - | phoE [b0241] or ompF [b0929] or ompN [b1377] or ompC [b2215] | -
D-xylose transport via diffusion (extracellular to periplasm) | D-Xylose [extracellular space] ⇌ D-Xylose [periplasm] | several | - | phoE [b0241] or ompF [b0929] or ompN [b1377] or ompC [b2215] | -
Zinc (Zn+2) transport via diffusion (extracellular to periplasm) | Zinc [extracellular space] ⇌ Zinc [periplasm] | several | - | phoE [b0241] or ompF [b0929] or ompN [b1377] or ompC [b2215] | -

Subsystem: Transport, Outer Membrane Porin